One subsystem of KBase model GCF_000739475.1, a genome-scale metabolic model of Borreliella valaisiana Tom4006: 3 reactions.
The model file names no subsystems; reactions are grouped by the subsystem or pathway that their identifiers have in BiGG, VMH, KEGG or MetaCyc, so a group may be only a fragment of its pathway.

reaction | equation | compartment | EC | gene rule | PMID
4-hydroxybenzoate carboxy-lyase (phenol-forming) | H+ + 4-Hydroxybenzoate → CO2 + Phenol | cytosol | 4.1.1.61 | - | -
(S)-2-Hydroxy-2-(4-hydroxyphenyl)acetate:oxygen 1-oxidoreductase | CO2 + H2O2 + p-Hydroxybenzaldehyde → O2 + H+ + (S)-4-Hydroxymandelate | cytosol | 1.1.3.19 | - | -
Anthranilate,NADH:oxygen oxidoreductase (1,2-hydroxylating, deaminating, decarboxylating) | NAD + CO2 + NH3 + Catechol → NADH + O2 + 3 H+ + Anthranilate | cytosol | 1.14.12.1 | - | -

Subsystem: Aminobenzoate degradation